Lactobacillus casei strain 844_LCAS (Tjmoutinho/Lactobacillus): Purine metabolism
Organism: Lacticaseibacillus casei
52 reactions and 39 genes.
The model file names no subsystems; reactions are grouped by the subsystem or pathway that their identifiers have in BiGG, VMH, KEGG or MetaCyc, so a group may be only a fragment of its pathway.

1. ATP phosphohydrolase (protein-secreting), EC 3.6.1.15, 3.6.1.3, 3.6.1.5
   H2O + ATP → ADP + Phosphate + H+  (cytosol)
   Genes: 1582__SBML_DOTSBML_DOT__peg.1595 or 1582__SBML_DOTSBML_DOT__peg.2351

2. guanosine-3',5'-bis(diphosphate) 3'-diphosphohydrolase, EC 3.1.7.2
   H2O + Guanosine 3',5'-bis(diphosphate) → PPi + GDP  (cytosol)
   Genes: 1582__SBML_DOTSBML_DOT__peg.1446

3. ATP:AMP phosphotransferase, EC 2.7.4.3
   ATP + AMP + H+ ⇌ 2 ADP  (cytosol)
   Genes: 1582__SBML_DOTSBML_DOT__peg.2249

4. 2'-Deoxyguanosine 5'-triphosphate:oxydized-thioredoxin 2'-oxidoreductase, EC 1.17.4.2
   GTP + trdrd → H2O + dGTP + trdox  (cytosol)
   Genes: 1582__SBML_DOTSBML_DOT__peg.2716

5. ATP:dGDP phosphotransferase, EC 2.7.4.6
   ATP + dGDP ⇌ ADP + dGTP  (cytosol)
   Genes: 1582__SBML_DOTSBML_DOT__peg.524

6. ATP:deoxyguanosine 5'-phosphotransferase, EC 2.7.1.113
   ATP + Deoxyguanosine ⇌ ADP + H+ + dGMP  (cytosol)
   Genes: (1582__SBML_DOTSBML_DOT__peg.1767 and 1582__SBML_DOTSBML_DOT__peg.1767) or 1582__SBML_DOTSBML_DOT__peg.1767

7. ATP:(d)GMP phosphotransferase, EC 2.7.4.12, 2.7.4.8
   ATP + H+ + dGMP ⇌ ADP + dGDP  (cytosol)
   Genes: 1582__SBML_DOTSBML_DOT__peg.2846 or 1582__SBML_DOTSBML_DOT__peg.2846

8. 5-phosphoribosylamine:diphosphate phospho-alpha-D-ribosyltransferase (glutamate-amidating), EC 2.4.2.14
   H2O + L-Glutamine + PRPP → PPi + L-Glutamate + H+ + 5-Phosphoribosylamine  (cytosol)
   Genes: 1582__SBML_DOTSBML_DOT__peg.2321 or 1582__SBML_DOTSBML_DOT__peg.1425

9. 5-Phospho-D-ribosylamine:glycine ligase (ADP-forming), EC 6.3.4.13
   ATP + Glycine + 5-Phosphoribosylamine → ADP + Phosphate + H+ + GAR  (cytosol)
   Genes: 1582__SBML_DOTSBML_DOT__peg.2317

10. 10-Formyltetrahydrofolate:5'-phosphoribosylglycinamide formyltransferase, EC 2.1.2.2
   10-Formyltetrahydrofolate + GAR ⇌ H+ + Tetrahydrofolate + N-Formyl-GAR  (cytosol)
   Genes: 1582__SBML_DOTSBML_DOT__peg.2319 or 1582__SBML_DOTSBML_DOT__peg.2319

11. 10-Formyltetrahydrofolate:5'-phosphoribosyl-5-amino-4-imidazolecarboxamide formyltransferase, EC 2.1.2.3
   10-Formyltetrahydrofolate + AICAR ⇌ Tetrahydrofolate + FAICAR  (cytosol)
   Genes: 1582__SBML_DOTSBML_DOT__peg.2318 and 1582__SBML_DOTSBML_DOT__peg.2318

12. IMP 1,2-hydrolase (decyclizing), EC 2.1.2.3, 3.5.4.10
   H2O + IMP ⇌ FAICAR  (cytosol)
   Genes: 1582__SBML_DOTSBML_DOT__peg.2318 and 1582__SBML_DOTSBML_DOT__peg.2318

13. 5'-Phosphoribosylformylglycinamide:L-glutamine amido-ligase (ADP-forming), EC 6.3.5.3
   H2O + ATP + L-Glutamine + N-Formyl-GAR → ADP + Phosphate + L-Glutamate + H+ + 5'-Phosphoribosylformylglycinamidine  (cytosol)
   Genes: 1582__SBML_DOTSBML_DOT__peg.2322 and 1582__SBML_DOTSBML_DOT__peg.2323 and 1582__SBML_DOTSBML_DOT__peg.2324

14. 2-(Formamido)-N1-(5-phosphoribosyl)acetamidine cyclo-ligase (ADP-forming), EC 6.3.3.1
   ATP + 5'-Phosphoribosylformylglycinamidine ⇌ ADP + Phosphate + H+ + AIR  (cytosol)
   Genes: 1582__SBML_DOTSBML_DOT__peg.2320 or 1582__SBML_DOTSBML_DOT__peg.2320

15. ATP:GDP phosphotransferase, EC 2.7.4.6
   ATP + GDP ⇌ ADP + GTP  (cytosol)
   Genes: 1582__SBML_DOTSBML_DOT__peg.524

16. guanosine:phosphate alpha-D-ribosyltransferase, EC 2.4.2.1, 2.4.2.15
   Phosphate + Guanosine ⇌ Guanine + Ribose 1-phosphate  (cytosol)
   Genes: 1582__SBML_DOTSBML_DOT__peg.122

17. GMP:diphosphate 5-phospho-alpha-D-ribosyltransferase, EC 2.4.2.22, 2.4.2.7, 2.4.2.8
   PRPP + Guanine → PPi + H+ + GMP  (cytosol)
   Genes: 1582__SBML_DOTSBML_DOT__peg.77

18. inosine-5'-phosphate:NADP+ oxidoreductase (aminating), EC 1.6.6.8, 1.7.1.7
   NADPH + 2 H+ + GMP → NADP + NH3 + IMP  (cytosol)
   Genes: 1582__SBML_DOTSBML_DOT__peg.1980

19. IMP:L-aspartate ligase (GDP-forming), EC 6.3.4.4
   GTP + L-Aspartate + IMP → Phosphate + GDP + 2 H+ + Adenylosuccinate  (cytosol)
   Genes: 1582__SBML_DOTSBML_DOT__peg.2725

20. N6-(1,2-dicarboxyethyl)AMP AMP-lyase (fumarate-forming), EC 4.3.2.2
   Adenylosuccinate ⇌ AMP + Fumarate  (cytosol)
   Genes: 1582__SBML_DOTSBML_DOT__peg.962 or 1582__SBML_DOTSBML_DOT__peg.962

21. 1-(5'-Phosphoribosyl)-5-amino-4-(N-succinocarboxamide)-imidazole AMP-lyase, EC 4.3.2.2
   SAICAR ⇌ H+ + Fumarate + AICAR  (cytosol)
   Genes: 1582__SBML_DOTSBML_DOT__peg.962 or 1582__SBML_DOTSBML_DOT__peg.962

22. IMP:NAD+ oxidoreductase, EC 1.1.1.205
   H2O + NAD + IMP ⇌ NADH + H+ + XMP  (cytosol)
   Genes: 1582__SBML_DOTSBML_DOT__peg.1020

23. ATP:GMP phosphotransferase, EC 2.7.4.8
   ATP + H+ + GMP ⇌ ADP + GDP  (cytosol)
   Genes: 1582__SBML_DOTSBML_DOT__peg.2846 or 1582__SBML_DOTSBML_DOT__peg.2846

24. Deoxyguanosine:orthophosphate ribosyltransferase, EC 2.4.2.1, 2.4.2.4
   Phosphate + Deoxyguanosine ⇌ Guanine + deoxyribose-1-phosphate  (cytosol)
   Genes: 1582__SBML_DOTSBML_DOT__peg.122

25. Guanine aminohydrolase, EC 3.5.4.3
   H2O + H+ + Guanine → NH3 + XAN  (cytosol)
   Genes: 1582__SBML_DOTSBML_DOT__peg.537 or 1582__SBML_DOTSBML_DOT__peg.711

26. XMP:pyrophosphate phosphoribosyltransferase, EC 2.4.2.22, 2.4.2.8
   PRPP + XAN → PPi + H+ + XMP  (cytosol)
   Genes: 1582__SBML_DOTSBML_DOT__peg.77 or 1582__SBML_DOTSBML_DOT__peg.959

27. Xanthosine:orthophosphate ribosyltransferase, EC 2.4.2.-, 2.4.2.1
   Phosphate + Xanthosine ⇌ XAN + Ribose 1-phosphate  (cytosol)
   Genes: 1582__SBML_DOTSBML_DOT__peg.122

28. inosine:phosphate alpha-D-ribosyltransferase, EC 2.4.2.1, 2.4.2.15
   Phosphate + Inosine ⇌ HYXN + Ribose 1-phosphate  (cytosol)
   Genes: 1582__SBML_DOTSBML_DOT__peg.122

29. IMP:diphosphate phospho-D-ribosyltransferase, EC 2.4.2.8
   PRPP + HYXN → PPi + H+ + IMP  (cytosol)
   Genes: 1582__SBML_DOTSBML_DOT__peg.77

30. Deoxyinosine:orthophosphate ribosyltransferase, EC 2.4.2.1, 2.4.2.4
   Phosphate + Deoxyinosine ⇌ HYXN + deoxyribose-1-phosphate  (cytosol)
   Genes: 1582__SBML_DOTSBML_DOT__peg.122

31. Deoxyadenosine:orthophosphate ribosyltransferase, EC 2.4.2.1
   Phosphate + Deoxyadenosine ⇌ Adenine + deoxyribose-1-phosphate  (cytosol)
   Genes: 1582__SBML_DOTSBML_DOT__peg.122

32. AMP:diphosphate phospho-D-ribosyltransferase, EC 2.4.2.7, 2.4.2.8
   PRPP + Adenine → PPi + AMP + H+  (cytosol)
   Genes: 1582__SBML_DOTSBML_DOT__peg.2431

33. Adenosine:phosphate alpha-D-ribosyltransferase, EC 2.4.2.1
   Phosphate + Adenosine ⇌ Adenine + Ribose 1-phosphate  (cytosol)
   Genes: 1582__SBML_DOTSBML_DOT__peg.122

34. urate-3-ribonucleoside:phosphate D-ribosyltransferase, EC 2.4.2.16
   Phosphate + Urate-3-ribonucleoside ⇌ Urate + Ribose 1-phosphate  (cytosol)
   Genes: 1582__SBML_DOTSBML_DOT__peg.712

35. 1-(5-Phosphoribosyl)-5-amino-4-carboxyimidazole:L-aspartate ligase (ADP-forming), EC 6.3.2.6
   ATP + L-Aspartate + 5'-Phosphoribosyl-4-carboxy-5-aminoimidazole → ADP + Phosphate + H+ + SAICAR  (cytosol)
   Genes: 1582__SBML_DOTSBML_DOT__peg.2325 or 1582__SBML_DOTSBML_DOT__peg.2320

36. ATP:IDP phosphotransferase, EC 2.7.4.6
   ATP + IDP ⇌ ADP + ITP  (cytosol)
   Genes: 1582__SBML_DOTSBML_DOT__peg.524

37. ADPribose ribophosphohydrolase, EC 3.6.1.-, 3.6.1.13, 3.6.1.21
   H2O + ADPribose → AMP + 2 H+ + ribose-5-phosphate  (cytosol)
   Genes: 1582__SBML_DOTSBML_DOT__peg.1350 or 1582__SBML_DOTSBML_DOT__peg.875

38. ATP:deoxyadenosine 5'-phosphotransferase, EC 2.7.1.76
   ATP + Deoxyadenosine ⇌ ADP + H+ + dAMP  (cytosol)
   Genes: 1582__SBML_DOTSBML_DOT__peg.1767 and 1582__SBML_DOTSBML_DOT__peg.1767

39. ATP:dAMP phosphotransferase, EC 2.7.4.11, 2.7.4.3
   ATP + H+ + dAMP ⇌ ADP + dADP  (cytosol)
   Genes: 1582__SBML_DOTSBML_DOT__peg.2249

40. ATP:dADP phosphotransferase, EC 2.7.4.6
   ATP + dADP ⇌ ADP + dATP  (cytosol)
   Genes: 1582__SBML_DOTSBML_DOT__peg.524

41. 2'-Deoxyadenosine 5'-diphosphate:oxidized-thioredoxin 2'-oxidoreductase, EC 1.17.4.1
   ADP + trdrd → H2O + dADP + trdox  (cytosol)
   Genes: 1582__SBML_DOTSBML_DOT__peg.1385 and 1582__SBML_DOTSBML_DOT__peg.1386 and 1582__SBML_DOTSBML_DOT__peg.515

42. ATP:GTP 3'-diphosphotransferase, EC 2.7.6.5
   ATP + GTP ⇌ AMP + 2 H+ + Guanosine 5'-triphosphate,3'-diphosphate  (cytosol)
   Genes: 1582__SBML_DOTSBML_DOT__peg.1446 or 1582__SBML_DOTSBML_DOT__peg.1989

43. ATP diphosphate-lyase (cyclizing; 3',5'-cyclic-AMP-forming), EC 4.6.1.1
   ATP → PPi + H+ + cAMP  (cytosol)
   Genes: 1582__SBML_DOTSBML_DOT__peg.1990 or 1582__SBML_DOTSBML_DOT__peg.1990

44. 2',3'-Cyclic AMP 3'-nucleotidohydrolase, EC 3.1.4.16
   H2O + 2',3'-Cyclic AMP → H+ + 3'-AMP  (cytosol)
   Genes: 1582__SBML_DOTSBML_DOT__peg.821

45. 2',3'-Cyclic GMP 3'-nucleotidohydrolase, EC 3.1.4.16
   H2O + 2',3'-Cyclic GMP → H+ + Gp  (cytosol)
   Genes: 1582__SBML_DOTSBML_DOT__peg.821

46. ATP:adenosine 5'-phosphotransferase, EC 2.7.1.20, 2.7.1.74
   ATP + Adenosine ⇌ ADP + AMP + H+  (cytosol)
   Genes: 1582__SBML_DOTSBML_DOT__peg.209

47. 2'-Deoxyguanosine 5'-diphosphate:oxidized-thioredoxin 2'-oxidoreductase, EC 1.17.4.1
   GDP + trdrd → H2O + dGDP + trdox  (cytosol)
   Genes: 1582__SBML_DOTSBML_DOT__peg.1385 and 1582__SBML_DOTSBML_DOT__peg.1386 and 1582__SBML_DOTSBML_DOT__peg.515

48. 5-Hydroxyisourate amidohydrolase, EC 3.5.2.17
   H2O + 5-Hydroxyisourate → H+ + 5-Hydroxy-2-oxo-4-ureido-2,5-dihydro-1H-imidazole-5-carboxylate  (cytosol)
   Genes: 1582__SBML_DOTSBML_DOT__peg.1368

49. rxn04457
   5-Hydroxy-2-oxo-4-ureido-2,5-dihydro-1H-imidazole-5-carboxylate → CO2 + (R)-Allantoin  (cytosol)

50. Deoxyadenosine aminohydrolase, EC 3.5.4.4
   H2O + H+ + Deoxyadenosine → NH3 + Deoxyinosine  (cytosol)
   Genes: 1582__SBML_DOTSBML_DOT__peg.711

51. Adenosine aminohydrolase, EC 3.5.4.4
   H2O + H+ + Adenosine → NH3 + Inosine  (cytosol)
   Genes: 1582__SBML_DOTSBML_DOT__peg.711

52. 2'-Deoxyadenosine 5'-triphosphate:oxydized-thioredoxin 2'-oxidoreductase, EC 1.17.4.2
   ATP + trdrd → H2O + dATP + trdox  (cytosol)
   Genes: 1582__SBML_DOTSBML_DOT__peg.2716

Genes: 1582__SBML_DOTSBML_DOT__peg.77, 1582__SBML_DOTSBML_DOT__peg.1595, 1582__SBML_DOTSBML_DOT__peg.2351, 1582__SBML_DOTSBML_DOT__peg.122, 1582__SBML_DOTSBML_DOT__peg.962, 1582__SBML_DOTSBML_DOT__peg.1446, 1582__SBML_DOTSBML_DOT__peg.1980, 1582__SBML_DOTSBML_DOT__peg.2249, 1582__SBML_DOTSBML_DOT__peg.2716, 1582__SBML_DOTSBML_DOT__peg.1767, 1582__SBML_DOTSBML_DOT__peg.2431, 1582__SBML_DOTSBML_DOT__peg.2321, 1582__SBML_DOTSBML_DOT__peg.1425, 1582__SBML_DOTSBML_DOT__peg.524, 1582__SBML_DOTSBML_DOT__peg.2725, 1582__SBML_DOTSBML_DOT__peg.2846, 1582__SBML_DOTSBML_DOT__peg.2325, 1582__SBML_DOTSBML_DOT__peg.2320, 1582__SBML_DOTSBML_DOT__peg.959, 1582__SBML_DOTSBML_DOT__peg.2318, 1582__SBML_DOTSBML_DOT__peg.1350, 1582__SBML_DOTSBML_DOT__peg.875, 1582__SBML_DOTSBML_DOT__peg.2317, 1582__SBML_DOTSBML_DOT__peg.712, 1582__SBML_DOTSBML_DOT__peg.1385, 1582__SBML_DOTSBML_DOT__peg.1386, 1582__SBML_DOTSBML_DOT__peg.515, 1582__SBML_DOTSBML_DOT__peg.1989, 1582__SBML_DOTSBML_DOT__peg.1990, 1582__SBML_DOTSBML_DOT__peg.821, 1582__SBML_DOTSBML_DOT__peg.1020, 1582__SBML_DOTSBML_DOT__peg.2322, 1582__SBML_DOTSBML_DOT__peg.2323, 1582__SBML_DOTSBML_DOT__peg.2324, 1582__SBML_DOTSBML_DOT__peg.209, 1582__SBML_DOTSBML_DOT__peg.1368, 1582__SBML_DOTSBML_DOT__peg.537, 1582__SBML_DOTSBML_DOT__peg.711, 1582__SBML_DOTSBML_DOT__peg.2319